CoA synthesis in Streptococcus mutans TCI 96
Subsystem of AGORA2 Streptococcus mutans TCI 96, a genome-scale metabolic model of Streptococcus mutans TCI 96, version 2.01. It holds 11 reactions and 11 genes.

- apoprotein + CoA => acyl carrier protein + H+ + adenosine 3,5-bismonophosphate(4-) in the cytosol. acyl-carrier protein synthase (EC 2.7.8.7), encoded by K5M_RS0107750.
- ATP + (R)-Pantothenate => D-4-Phosphopantothenate + ADP + H+ in the cytosol. Pantothenate Kinase (EC 2.7.1.33), encoded by K5M_RS0104860 or K5M_RS0104860.
- D-4-Phosphopantothenate + ATP + L-cysteine => N-((R)-4-Phosphopantothenoyl)-L-cysteine + AMP + H+ + Diphosphate in the cytosol. Phosphopantothenate-Cysteine Ligase (EC 6.3.2.-, 6.3.2.5), encoded by K5M_RS0104620.
- N-((R)-4-Phosphopantothenoyl)-L-cysteine + H+ => CO2 + Pantetheine 4-phosphate in the cytosol. Phosphopantothenoylcysteine Decarboxylase (EC 4.1.1.36), encoded by K5M_RS0104620 and (K5M_RS0104625 or coaC [WP_002262265.1]).
- ATP + H+ + Pantetheine 4-phosphate => Dephospho-CoA + Diphosphate in the cytosol. Phosphopantetheine Adenylyltransferase (Ec 2.7.7.3), encoded by K5M_RS0102135.
- ATP + Dephospho-CoA => ADP + CoA + H+ in the cytosol. Dephospho Coenzyme A Kinase (EC 2.7.1.24), encoded by K5M_RS0106790 or WP_019315432.1.
- ATP + pantetheine <=> ADP + H+ + Pantetheine 4-phosphate in the cytosol. ATP:Pantothenate 4-Phosphotransferase (EC 2.7.1.33), encoded by K5M_RS0104860.
- D-4-Phosphopantothenate + CTP + L-cysteine => N-((R)-4-Phosphopantothenoyl)-L-cysteine + CMP + H+ + Diphosphate in the cytosol. (R)-4-Phosphopantothenate:L-Cysteine Ligase Ec:6.3.2.5, encoded by K5M_RS0104620.
- 2-Dehydropantoate <=> 3-methyl-2-oxobutanoate + formaldehyde in the cytosol. 2 dehydropantoate formaldehyde lyase 3 methyl 2 oxobutanoate forming, encoded by K5M_RS0100210.
- 3-methyl-2-oxobutanoate + H2O + 5,10-Methylenetetrahydrofolate => 2-Dehydropantoate + 5,6,7,8-Tetrahydrofolate in the cytosol. 3-methyl-2-oxobutanoate hydroxymethyltransferase (EC 2.1.2.11), encoded by K5M_RS0100210.
- 2-Dehydropantoate + H+ + NADPH <=> NADP+ + (R)-Pantoate in the cytosol. 2 dehydropantoate 2 reductase (EC 1.1.1.169), encoded by K5M_RS0100880 or ilvC [WP_002262760.1].